Thiamine metabolism in an organism or community that the file does not name
Subsystem of rm_E_siliculosus (natJimenez/eukaryo_methods), a genome-scale metabolic model of an organism or community that the file does not name. It holds 5 reactions and 6 genes.
The model file names no subsystems; reactions are grouped by the subsystem or pathway that their identifiers have in BiGG, VMH, KEGG or MetaCyc, so a group may be only a fragment of its pathway.

reaction | equation | compartment | EC | gene rule | PMID
cysteine desulfurase;L-cysteine:[protein cysteine] sulfurtransferase | L-cysteine + Cysteine-Desulfurase-L-cysteine → L-alanine + L-Cysteine-Desulfurase-persulfide | system | - | CBN75233.1 or CBN79767.1 | -
1-deoxy-D-xylulose-5-phosphate synthase;1-deoxyxylulose-5-phosphate synthase;1-deoxy-D-xylulose 5-phosphate synthase | D-glyceraldehyde 3-phosphate + H+ + pyruvate → CO2 + 1-deoxy-D-xylulose 5-phosphate | system | 2.2.1.7 | CBJ28110.1 | -
thiamine phosphate synthase;thiamine monophosphate pyrophosphorylase;TMP diphosphorylase;thiamine-phosphate diphosphorylase | 4-amino-2-methyl-5-(diphosphooxymethyl)pyrimidine + H+ + 4-methyl-5-(2-phosphooxyethyl)thiazole → diphosphate + thiamine phosphate | system | 2.5.1.3 | CBN80294.1 | -
thiamine phosphate phosphatase;thiamin phosphate phosphatase;thiamine monophosphate phosphatase | thiamine phosphate + H2O → phosphate + thiamine | system | 3.1.3.100 | CBN78298.1 | 2407294
thiamine pyrophosphokinase | ATP + thiamine → AMP + H+ + thiamine diphosphate | system | 2.7.6.2 | CBN79027.1 | -

Genes: CBN79027.1, CBN75233.1, CBN79767.1, CBJ28110.1, CBN78298.1, CBN80294.1